One subsystem of Latilactobacillus_sakei_ELA214065_testmultiplegenomes (TheMEMOLab/SalmonMicrobialGenomeAtlas_SMGA), a genome-scale metabolic model of Latilactobacillus sakei: 15 reactions.

reaction | equation | compartment | EC | gene rule | PMID
Hydroxybenzoate octaprenyltransferase | 4-hydroxybenzoate + all-trans-Octaprenyl diphosphate → 3-Octaprenyl-4-hydroxybenzoate + Diphosphate | cytosol | 2.5.1.39 | - | -
Octaprenyl-hydroxybenzoate decarboxylase | 3-Octaprenyl-4-hydroxybenzoate + proton → 2-Octaprenylphenol + Carbon dioxide | cytosol | 4.1.1.98 | - | -
2-Octaprenylphenol hydroxylase (anaerobic) | 2-Octaprenylphenol + 2 ATP + 3 Water + Nicotinamide adenine dinucleotide → 2-Octaprenyl-6-hydroxyphenol + 2 ADP + 3 proton + Nicotinamide adenine dinucleotide - reduced + 2 hydrogenphosphate | cytosol | - | - | -
2-octaprenyl-6-hydroxyphenol methylase | 2-Octaprenyl-6-hydroxyphenol + S-Adenosyl-L-methionine → 2-Octaprenyl-6-methoxyphenol + S-Adenosyl-L-homocysteine + proton | cytosol | 2.1.1.222 | - | -
2-octaprenyl-6-methoxyphenol hydroxylase (anaerobic) | 2-Octaprenyl-6-methoxyphenol + 2 ATP + 3 Water + Nicotinamide adenine dinucleotide → 2-Octaprenyl-6-methoxy-1,4-benzoquinol + 2 ADP + 3 proton + Nicotinamide adenine dinucleotide - reduced + 2 hydrogenphosphate | cytosol | - | - | -
2-Octaprenyl-6-methoxy-benzoquinol methylase | 2-Octaprenyl-6-methoxy-1,4-benzoquinol + S-Adenosyl-L-methionine → 2-Octaprenyl-3-methyl-6-methoxy- 1,4-benzoquinol + S-Adenosyl-L-homocysteine + proton | cytosol | 2.1.1.201 | - | -
2-Octaprenyl-3-methyl-6-methoxy-1,4-benzoquinol hydroxylase (anaerobic) | 2-Octaprenyl-3-methyl-6-methoxy- 1,4-benzoquinol + 2 ATP + 3 Water + Nicotinamide adenine dinucleotide → 2-Octaprenyl-3-methyl-5-hydroxy-6-methoxy-1,4-benzoquinol + 2 ADP + 3 proton + Nicotinamide adenine dinucleotide - reduced + 2 hydrogenphosphate | cytosol | - | - | -
3-Dimethylubiquinonol 3-methyltransferase | 2-Octaprenyl-3-methyl-5-hydroxy-6-methoxy-1,4-benzoquinol + S-Adenosyl-L-methionine → S-Adenosyl-L-homocysteine + proton + Ubiquinol-8 | cytosol | 2.1.1.64 | - | -
isochorismate synthase | chorismate ⇌ Isochorismate | cytosol | 5.4.4.2 | - | -
2 succinyl 6 hydroxy 2 4 cyclohexadiene 1 carboxylate synthase | 2-Oxoglutarate + proton + Isochorismate ⇌ 2-Succinyl-6-hydroxy-2,4-cyclohexadiene-1-carboxylate + Carbon dioxide + Pyruvate | cytosol | - | - | -
O-succinylbenzoate-CoA synthase | 2-Succinyl-6-hydroxy-2,4-cyclohexadiene-1-carboxylate → Water + o-Succinylbenzoate | cytosol | 4.2.1.113 | - | -
o-succinylbenzoate-CoA ligase | ATP + Coenzyme A + o-Succinylbenzoate → AMP + Diphosphate + O-Succinylbenzoyl-CoA | cytosol | 6.2.1.26 | - | -
naphthoate synthase | O-Succinylbenzoyl-CoA → Coenzyme A + 1,4-Dihydroxy-2-naphthoate | cytosol | 4.1.3.36 | - | -
1,4-dihydroxy-2-naphthoate octaprenyltransferase | 1,4-Dihydroxy-2-naphthoate + proton + all-trans-Octaprenyl diphosphate → 2-Demethylmenaquinol 8 + Carbon dioxide + Diphosphate | cytosol | 2.5.1.74 | - | -
S-adenosylmethione:2-demthylmenaquinole methyltransferase (menaquinone 8) | 2-Demethylmenaquinol 8 + S-Adenosyl-L-methionine → S-Adenosyl-L-homocysteine + proton + Menaquinol 8 | cytosol | 2.1.1.163 | - | -

Subsystem: Ubiquinone and other terpenoid-quinone biosynthesis